output_pathwaytools_HS (PaulineGHG/aucomana): L-citrulline biosynthesis
Organism: an organism or community that the file does not name
6 reactions and 15 genes.

1. GMP synthase (glutamine-hydrolyzing) (GLUTAMIN-RXN)
   L-glutamine + H2O → L-glutamate + ammonium  (cytosol)
   Genes: (CP000802_1_3409) or (CP000802_1_2151) or (CP000802_1_3408) or (CP000802_1_1599) or (CP000802_1_0565) or (CP000802_1_0035) or (CP000802_1_2915) or (CP000802_1_0716) or (CP000802_1_0036) or (CP000802_1_2153) or (CP000802_1_2644)

2. glutamate 5-kinase (GLUTKIN-RXN)
   L-glutamate + ATP → γ-L-glutamyl 5-phosphate + ADP  (cytosol)
   Genes: CP000802_1_0270

3. gamma-glutamyl phosphate reductase (GLUTSEMIALDEHYDROG-RXN)
   γ-L-glutamyl 5-phosphate + NADPH + H+ → NADP+ + L-glutamate-5-semialdehyde + phosphate  (cytosol)
   Genes: CP000802_1_0271

4. L-glutamate 5-semialdehyde dehydratase (spontaneous) (SPONTPRO-RXN)
   H+ + H2O + (S)-1-pyrroline-5-carboxylate ⇌ L-glutamate-5-semialdehyde  (cytosol)

5. ornithine carbamoyltransferase (ORNCARBAMTRANSFER-RXN)
   L-ornithine + carbamoyl phosphate ⇌ H+ + L-citrulline + phosphate  (cytosol)
   Genes: CP000802_1_4509

6. bifunctional protein PutA (RXN-14903)
   an electron-transfer quinone + L-proline → an electron-transfer quinol + H+ + (S)-1-pyrroline-5-carboxylate  (cytosol)
   Genes: CP000802_1_1124

Genes: CP000802_1_3409, CP000802_1_2151, CP000802_1_3408, CP000802_1_1599, CP000802_1_0565, CP000802_1_0035, CP000802_1_2915, CP000802_1_0716, CP000802_1_0036, CP000802_1_2153, CP000802_1_2644, CP000802_1_0270, CP000802_1_0271, CP000802_1_4509, CP000802_1_1124